Ethylbenzene degradation - Jeongeupia sp. USM3
KEGG pathway jeu00642
Organism: Jeongeupia sp. USM3 (Prokaryotes > Bacteria > Betaproteobacteria > Jeongeupia)
The steps and any description are KEGG's general ones. This genome's genes are matched to them by orthology.
Only part of this genome's gene assignments is listed here.
Class: Metabolism > Xenobiotics biodegradation and metabolism

Reactions
* Benzoylacetyl-CoA => Acetyl-CoA + Benzoyl-CoA. Benzoylacetyl-CoA + CoA <=> Benzoyl-CoA + Acetyl-CoA (R05506, EC 2.3.1.16). Catalysed by acetyl-CoA acyltransferase: BJP62_03660.
